One subsystem of Path2Models BMID000000141897, a genome-scale metabolic model of Halogeometricum borinquense (strain ATCC 700274 / DSM 11551 / JCM 10706 / PR3): 1 reaction and 7 genes.
The model assigns no subsystems; reactions are grouped by the KEGG pathway of their KEGG reaction, so a group may be only a fragment of its pathway. Arrows are two-way because the pipeline did not curate directions.

- 2 H(+) + D-galactosyl-N-acylsphingosine + sulfate ⇌ galactosylceramide sulfate + H2O in the intracellular. Sulfatide sulfohydrolase (EC 3.1.6.1, 3.1.6.8), encoded by MetaCyc_GCNS_3806_MONOMER or MetaCyc_GCNS_3809_MONOMER or MetaCyc_GCNS_3854_MONOMER or MetaCyc_GCNS_3857_MONOMER or MetaCyc_GCNS_3662_MONOMER or MetaCyc_GCNS_3153_MONOMER or MetaCyc_GCNS_3157_MONOMER. KEGG R04856, R06280.

Genes: MetaCyc_GCNS_3806_MONOMER, MetaCyc_GCNS_3809_MONOMER, MetaCyc_GCNS_3854_MONOMER, MetaCyc_GCNS_3857_MONOMER, MetaCyc_GCNS_3662_MONOMER, MetaCyc_GCNS_3153_MONOMER, MetaCyc_GCNS_3157_MONOMER

Subsystem: Sphingolipid metabolism